Lactobacillus silagei JCM 19001 strain IWT126 (Tjmoutinho/Lactobacillus): Glycine, serine and threonine metabolism
Organism: Secundilactobacillus silagei JCM 19001
20 reactions and 29 genes.
The model file names no subsystems; reactions are grouped by the subsystem or pathway that their identifiers have in BiGG, VMH, KEGG or MetaCyc, so a group may be only a fragment of its pathway.

1. ATP:L-aspartate 4-phosphotransferase, EC 2.7.2.4
   ATP + L-Aspartate <-> ADP + 4-Phospho-L-aspartate  (cytosol)
   Genes: (1302250_._4_._peg_._1101 or 1302250_._4_._peg_._21) or 1302250_._4_._peg_._677

2. L-Aspartate-4-semialdehyde:NADP+ oxidoreductase (phosphorylating), EC 1.2.1.11
   NADPH + H+ + 4-Phospho-L-aspartate -> NADP + Phosphate + L-Aspartate4-semialdehyde  (cytosol)
   Genes: 1302250_._4_._peg_._28 or 1302250_._4_._peg_._28

3. L-Homoserine:NAD+ oxidoreductase, EC 1.1.1.3
   NAD + L-Homoserine <-> NADH + H+ + L-Aspartate4-semialdehyde  (cytosol)
   Genes: 1302250_._4_._peg_._1682 or 1302250_._4_._peg_._1682

4. L-Homoserine:NADP+ oxidoreductase, EC 1.1.1.3
   NADP + L-Homoserine <-> NADPH + H+ + L-Aspartate4-semialdehyde  (cytosol)
   Genes: 1302250_._4_._peg_._1682 or 1302250_._4_._peg_._1682

5. ATP:(R)-glycerate 3-phosphotransferase, EC 2.7.1.31
   ATP + Glycerate <-> ADP + H+ + 3-Phosphoglycerate  (cytosol)
   Genes: 1302250_._4_._peg_._720 or 1302250_._4_._peg_._632

6. 3-Phospho-D-glycerate:NAD+ 2-oxidoreductase, EC 1.1.1.95
   NAD + 3-Phosphoglycerate <-> NADH + H+ + 3-Phosphonooxypyruvate  (cytosol)
   Genes: 1302250_._4_._peg_._2388 or 1302250_._4_._peg_._50 or 1302250_._4_._peg_._768 or 1302250_._4_._peg_._8

7. 3-Phosphoserine:2-oxoglutarate aminotransferase, EC 2.6.1.52
   2-Oxoglutarate + phosphoserine <-> L-Glutamate + 3-Phosphonooxypyruvate  (cytosol)
   Genes: 1302250_._4_._peg_._9

8. D-Glycerate:NADP+ 2-oxidoreductase, EC 1.1.1.79, 1.1.1.81
   NADP + Glycerate <-> NADPH + H+ + Hydroxypyruvate  (cytosol)
   Genes: 1302250_._4_._peg_._384 or 1302250_._4_._peg_._384

9. D-Glycerate:NAD+ 2-oxidoreductase, EC 1.1.1.26, 1.1.1.29, 1.1.1.81
   NAD + Glycerate <-> NADH + H+ + Hydroxypyruvate  (cytosol)
   Genes: 1302250_._4_._peg_._384 or 1302250_._4_._peg_._384 or 1302250_._4_._peg_._384

10. ATP:L-homoserine O-phosphotransferase, EC 2.7.1.39
   ATP + L-Homoserine <-> ADP + H+ + O-Phospho-L-homoserine  (cytosol)
   Genes: 1302250_._4_._peg_._890

11. O-phospho-L-homoserine phosphate-lyase (adding water;L-threonine-forming), EC 4.2.3.1, 4.2.99.2
   H2O + O-Phospho-L-homoserine -> Phosphate + L-Threonine  (cytosol)
   Genes: 1302250_._4_._peg_._1446

12. L-threonine acetaldehyde-lyase (glycine-forming), EC 4.1.2.5
   L-Threonine <-> Glycine + Acetaldehyde  (cytosol)
   Genes: 1302250_._4_._peg_._1574

13. 5,10-Methylenetetrahydrofolate:glycine hydroxymethyltransferase, EC 2.1.2.1
   H2O + Glycine + 5-10-Methylenetetrahydrofolate <-> L-Serine + Tetrahydrofolate  (cytosol)
   Genes: 1302250_._4_._peg_._1053

14. L-serine hydro-lyase (adding hydrogen sulfide, L-cysteine-forming), EC 4.2.1.22
   L-Serine + H+ + H2S <-> H2O + L-Cysteine  (cytosol)
   Genes: 1302250_._4_._peg_._771

15. L-serine hydro-lyase [adding 1-C-(indol-3-yl)glycerol 3-phosphate; L-tryptophan and glyceraldehyde-3-phosphate-forming], EC 4.2.1.20
   L-Serine + Indoleglycerol phosphate -> H2O + L-Tryptophan + Glyceraldehyde3-phosphate  (cytosol)
   Genes: (1302250_._4_._peg_._1477 and 1302250_._4_._peg_._1478) or 1302250_._4_._peg_._509

16. S-aminomethyldihydrolipoylprotein:(6S)-tetrahydrofolate aminomethyltransferase (ammonia-forming), EC 2.1.2.10
   Tetrahydrofolate + S-Aminomethyldihydrolipoylprotein -> NH3 + 5-10-Methylenetetrahydrofolate + Dihydrolipolprotein  (cytosol)
   Genes: 1302250_._4_._peg_._1421

17. L-Arginine:glycine amidinotransferase, EC 2.1.4.1
   Glycine + L-Arginine <-> Ornithine + Glycocyamine  (cytosol)
   Genes: 1302250_._4_._peg_._718

18. rxn12191, EC 1.1.1.-, 1.1.1.1
   NADP + Choline <-> NADPH + H+ + Betaine aldehyde  (cytosol)
   Genes: 1302250_._4_._peg_._1236 or 1302250_._4_._peg_._1530 or 1302250_._4_._peg_._1968 or 1302250_._4_._peg_._2018 or 1302250_._4_._peg_._242

19. choline dehydrogenase, EC 1.1.1.1
   NAD + Choline <-> NADH + H+ + Betaine aldehyde  (cytosol)
   Genes: 1302250_._4_._peg_._1236 or 1302250_._4_._peg_._1530 or 1302250_._4_._peg_._1968 or 1302250_._4_._peg_._2018 or 1302250_._4_._peg_._242

20. L-cystathionine cysteine-lyase (deaminating; 2-oxobutanoate-forming), EC 4.4.1.1
   H2O + Cystathionine -> NH3 + L-Cysteine + 2-Oxobutyrate  (cytosol)
   Genes: 1302250_._4_._peg_._770

Genes: 1302250_._4_._peg_._1101, 1302250_._4_._peg_._21, 1302250_._4_._peg_._677, 1302250_._4_._peg_._720, 1302250_._4_._peg_._632, 1302250_._4_._peg_._1053, 1302250_._4_._peg_._1682, 1302250_._4_._peg_._28, 1302250_._4_._peg_._384, 1302250_._4_._peg_._890, 1302250_._4_._peg_._718, 1302250_._4_._peg_._1236, 1302250_._4_._peg_._1530, 1302250_._4_._peg_._1968, 1302250_._4_._peg_._2018, 1302250_._4_._peg_._242, 1302250_._4_._peg_._1446, 1302250_._4_._peg_._771, 1302250_._4_._peg_._2388, 1302250_._4_._peg_._50, 1302250_._4_._peg_._768, 1302250_._4_._peg_._8, 1302250_._4_._peg_._1421, 1302250_._4_._peg_._770, 1302250_._4_._peg_._1574, 1302250_._4_._peg_._1477, 1302250_._4_._peg_._1478, 1302250_._4_._peg_._509, 1302250_._4_._peg_._9